A KEGG organism pathway
Organism: Escherichia coli B C3029 (Prokaryotes > Bacteria > Enterobacteria > Escherichia)
Genes are placed on KEGG's reference pathway by orthology. The organism may not use every step.

## Genes
C3029_13660: DNA polymerase III subunit theta [K02345; EC 2.7.7.7]
C3029_04850: DNA polymerase III subunit epsilon [K02342; EC 2.7.7.7]
dnaE (C3029_04690): DNA polymerase III subunit alpha [K02337; EC 2.7.7.7]
C3029_05960: DNA polymerase III subunit gamma/tau [K02343; EC 2.7.7.7]
C3029_09950: DNA polymerase III subunit delta' [K02341; EC 2.7.7.7]
holA (C3029_06825): DNA polymerase III subunit delta [K02340; EC 2.7.7.7]
C3029_03490: DNA polymerase III subunit psi [K02344; EC 2.7.7.7]
C3029_02990: DNA polymerase III subunit chi [K02339; EC 2.7.7.7]
C3029_22760: DNA polymerase III subunit beta [K02338; EC 2.7.7.7]
C3029_01915: replicative DNA helicase [K02314; EC 5.6.2.3]
dnaG (C3029_19335): DNA primase [K02316; EC 2.7.7.101]
C3029_01955: single-stranded DNA-binding protein [K03111]
C3029_22455: single-stranded DNA-binding protein [K03111]
C3029_04845: ribonuclease H [K03469; EC 3.1.26.4]
rnhB (C3029_04685): ribonuclease HII [K03470; EC 3.1.26.4]
C3029_00910: DNA polymerase I [K02335; EC 2.7.7.7]
ligA (C3029_16160): DNA ligase (NAD(+)) LigA [K01972; EC 6.5.1.2]
ligB (C3029_22365): aromatic ring-opening dioxygenase LigB [K01972; EC 6.5.1.2]

Name of this pathway: DNA replication - Escherichia coli B C3029
KEGG pathway ecob03030
Class: Genetic Information Processing > Replication and repair

A complex network of interacting proteins and enzymes is required for DNA replication. Generally, DNA replication follows a multistep enzymatic pathway. At the DNA replication fork, a DNA helicase (DnaB or MCM complex) precedes the DNA synthetic machinery and unwinds the duplex parental DNA in cooperation with the SSB or RPA. On the leading strand, replication occurs continuously in a 5 to 3 direction, whereas on the lagging strand, DNA replication occurs discontinuously by synthesis and joining of short Okazaki fragments. In prokaryotes, the leading strand replication apparatus consists of a DNA polymerase (pol III core), a sliding clamp (beta), and a clamp loader (gamma delta complex). The DNA primase (DnaG) is needed to form RNA primers. Normally, during replication of the lagging-strand DNA template, an RNA primer is removed either by an RNase H or by the 5 to 3 exonuclease activity of DNA pol I, and the DNA ligase joins the Okazaki fragments. In eukaryotes, three DNA polymerases (alpha, delta, and epsilon) have been identified. DNA primase forms a permanent complex with DNA polymerase alpha. PCNA and RFC function as a clamp and a clamp loader. FEN 1 and RNase H1 remove the RNA from the Okazaki fragments and DNA ligase I joins the DNA.
